Pathway: Glycerolipid metabolism - Corynebacterium ulcerans BR-AD22
KEGG pathway cul00561
Organism: Corynebacterium ulcerans BR-AD22 (Prokaryotes > Bacteria > Actinomycetota > Corynebacterium)
Projected from a reference pathway through KEGG orthologs, so not all of it need apply to this organism.
Class: Metabolism > Lipid metabolism

Reactions
- 1-Acyl-sn-glycerol 3-phosphate => Phosphatidate. Phosphatidate + CoA <=> 1-Acyl-sn-glycerol 3-phosphate + Acyl-CoA (R02241, EC 2.3.1.51). Catalysed by 1-acyl-sn-glycerol-3-phosphate acyltransferase: plsC (CULC22_01534).
- 1,2-Diacyl-sn-glycerol => Triacylglycerol. Triacylglycerol + CoA <=> 1,2-Diacyl-sn-glycerol + Acyl-CoA (R02251, EC 2.3.1.20). Catalysed by diacylglycerol O-acyltransferase / trehalose O-mycolyltransferase / mycolyltransferase Ag85: cmtB (CULC22_02192).
- sn-Glycerol 3-phosphate => Glycerol. sn-Glycerol 3-phosphate + H2O <=> Glycerol + Orthophosphate (R00841, EC 3.1.3.21). Catalysed by glycerol-1-phosphatase: CULC22_01033.
- Glycerol => sn-Glycerol 3-phosphate. ATP + Glycerol <=> ADP + sn-Glycerol 3-phosphate (R00847, EC 2.7.1.30). Catalysed by glycerol kinase: glpK2 (CULC22_00139).
- Glycerone => Glycerone phosphate. Phosphoenolpyruvate + Glycerone <=> Pyruvate + Glycerone phosphate (R01012, EC 2.7.1.121). Catalysed by phosphoenolpyruvate---glycerone phosphotransferase subunit DhaK: CULC22_01134; phosphoenolpyruvate---glycerone phosphotransferase subunit DhaL: dak (CULC22_01133); phosphoenolpyruvate---glycerone phosphotransferase subunit DhaM: CULC22_01132.
- D-Glycerate => 2-Phospho-D-glycerate. D-Glycerate + ATP <=> 2-Phospho-D-glycerate + ADP (R08572, EC 2.7.1.165). Catalysed by glycerate 2-kinase: CULC22_01460.
